Nicotinate and nicotinamide metabolism in Azotobacter vinelandii DJ
Subsystem of KBase model GCF_000021045.1, a genome-scale metabolic model of Azotobacter vinelandii DJ. It holds 14 reactions and 14 genes.
The model file names no subsystems; reactions are grouped by the subsystem or pathway that their identifiers have in BiGG, VMH, KEGG or MetaCyc, so a group may be only a fragment of its pathway.

1. Nicotinamide ribonucleotide phosphohydrolase, EC 3.1.3.5
   H2O + Nicotinamide ribonucleotide => Phosphate + N-Ribosylnicotinamide  (cytosol)
   Genes: AVIN_RS00115
   KEGG R02323

2. N-Ribosylnicotinamide:orthophosphate ribosyltransferase, EC 2.4.2.1
   Phosphate + N-Ribosylnicotinamide <=> H+ + Nicotinamide + Ribose 1-phosphate  (cytosol)
   Genes: AVIN_RS22120
   KEGG R02294

3. Nicotinamide amidohydrolase, EC 3.5.1.19, 3.5.1.4
   H2O + Nicotinamide => NH3 + Niacin  (cytosol)
   Genes: AVIN_RS21120
   KEGG R01268

4. Nicotinate D-ribonucleoside:orthophosphate ribosyltransferase, EC 2.4.2.1
   Phosphate + Nicotinate D-ribonucleoside <=> H+ + Niacin + Ribose 1-phosphate  (cytosol)
   Genes: AVIN_RS22120
   KEGG R02295

5. Nicotinate D-ribonucleotide:diphosphate phosphoribosyltransferase, EC 2.4.2.11
   PPi + Nicotinate ribonucleotide <=> PRPP + Niacin  (cytosol)
   Genes: AVIN_RS21125
   KEGG R01724

6. Nicotinate-nucleotide:pyrophosphate phosphoribosyltransferase (carboxylating), EC 2.4.2.19
   H+ + PRPP + Quinolinate => CO2 + PPi + Nicotinate ribonucleotide  (cytosol)
   Genes: AVIN_RS05500
   KEGG R03348

7. Nicotinate D-ribonucleotide phosphohydrolase, EC 3.1.3.5
   H2O + Nicotinate ribonucleotide => Phosphate + Nicotinate D-ribonucleoside  (cytosol)
   Genes: AVIN_RS00115
   KEGG R03346

8. ATP:nicotinamide-nucleotide adenylyltransferase, EC 2.7.7.1, 2.7.7.18
   ATP + Nicotinate ribonucleotide <=> PPi + Deamido-NAD  (cytosol)
   Genes: AVIN_RS03865
   KEGG R03005

9. Deamido-NAD+:L-glutamine amido-ligase (AMP-forming), EC 6.3.5.1
   H2O + ATP + L-Glutamine + Deamido-NAD => NAD + PPi + AMP + L-Glutamate + 2 H+  (cytosol)
   Genes: AVIN_RS05400
   KEGG R00257

10. deamido-NAD+:ammonia ligase (AMP-forming), EC 6.3.1.5, 6.3.5.1
   ATP + NH3 + Deamido-NAD => NAD + PPi + AMP + 2 H+  (cytosol)
   Genes: AVIN_RS05400
   KEGG R00189

11. NADPH:NAD+ oxidoreductase (B-specific), EC 1.6.1.1, 1.6.1.2, 1.6.1.3
   NAD + NADPH <=> NADH + NADP  (cytosol)
   Genes: AVIN_RS06705 or (AVIN_RS00915 and AVIN_RS00910) or AVIN_RS00905
   KEGG R00112

12. ATP:NAD+ 2'-phosphotransferase, EC 2.7.1.23
   ATP + NAD <=> NADP + ADP + H+  (cytosol)
   Genes: AVIN_RS15465
   KEGG R00104

13. L-aspartate:oxygen oxidoreductase, EC 1.4.3.16
   O2 + L-Aspartate => H2O2 + H+ + Iminoaspartate  (cytosol)
   Genes: AVIN_RS06220
   KEGG R00481

14. glycerone phosphate:iminosuccinate alkyltransferase (cyclizing), EC 2.5.1.72
   Glycerone-phosphate + Iminoaspartate => 2 H2O + Phosphate + Quinolinate  (cytosol)
   Genes: AVIN_RS16110
   KEGG R04292

Genes: AVIN_RS16110, AVIN_RS00115, AVIN_RS05400, AVIN_RS05500, AVIN_RS21120, AVIN_RS03865, AVIN_RS22120, AVIN_RS06705, AVIN_RS00915, AVIN_RS00910, AVIN_RS00905, AVIN_RS21125, AVIN_RS15465, AVIN_RS06220